model (nauvalrajwaa/GSMM_builder): Phenylalanine, tyrosine and tryptophan biosynthesis
Organism: Escherichia coli str. K-12 substr. MG1655
3 reactions.
The model file names no subsystems; reactions are grouped by the subsystem or pathway that their identifiers have in BiGG, VMH, KEGG or MetaCyc, so a group may be only a fragment of its pathway.

reaction | equation | compartment | EC | gene rule | PMID
C4HP | 3-(4-Hydroxyphenyl)pyruvate + H+ ⇌ 4-Hydroxyphenylacetaldehyde + CO2 | cytosol | - | - | -
Quinate dehydrogenase  NADP | Nicotinamide adenine dinucleotide phosphate + Quinate ⇌ 3-Dehydroquinate + H+ + Nicotinamide adenine dinucleotide phosphate - reduced | cytosol | - | - | -
SKDH_1 | 3-Dehydroshikimate + H+ + Nicotinamide adenine dinucleotide - reduced → Nicotinamide adenine dinucleotide + Shikimate | cytosol | - | - | -